KBase model GCF_001307195.1: Alanine, aspartate and glutamate metabolism
Organism: Acinetobacter equi
14 reactions and 17 genes.
The model file names no subsystems; reactions are grouped by the subsystem or pathway that their identifiers have in BiGG, VMH, KEGG or MetaCyc, so a group may be only a fragment of its pathway.

reaction | equation | compartment | EC | gene rule | PMID
(S)-1-pyrroline-5-carboxylate:NAD+ oxidoreductase | 2 H2O + NAD + 1-Pyrroline-5-carboxylate <-> NADH + L-Glutamate + H+ | cytosol | 1.5.1.12 | AOY20_RS11800 | -
L-glutamine:D-fructose-6-phosphate isomerase (deaminating) | L-Glutamine + D-fructose-6-phosphate <-> L-Glutamate + D-Glucosamine phosphate | cytosol | 2.6.1.16 | AOY20_RS03665 | -
L-Glutamate:NAD+ oxidoreductase (deaminating) | H2O + NAD + L-Glutamate <-> NADH + NH3 + 2-Oxoglutarate + H+ | cytosol | 1.4.1.2, 1.4.1.3, 1.4.1.4 | AOY20_RS12380 | -
L-Glutamate:NADP+ oxidoreductase (deaminating) | H2O + NADP + L-Glutamate <-> NADPH + NH3 + 2-Oxoglutarate + H+ | cytosol | 1.4.1.3, 1.4.1.4 | AOY20_RS12380 and AOY20_RS08350 | -
L-Aspartate:2-oxoglutarate aminotransferase | 2-Oxoglutarate + L-Aspartate <-> L-Glutamate + Oxaloacetate | cytosol | 2.6.1.1 | AOY20_RS04500 and AOY20_RS13375 and AOY20_RS12590 and AOY20_RS04340 | -
L-Glutamate:ammonia ligase (ADP-forming) | ATP + NH3 + L-Glutamate -> ADP + Phosphate + L-Glutamine + H+ | cytosol | 6.3.1.2 | AOY20_RS08065 | -
L-Glutamine amidohydrolase | H2O + L-Glutamine -> NH3 + L-Glutamate | cytosol | 3.5.1.2, 3.5.1.38, 6.3.5.4 | AOY20_RS00645 | -
L-Glutamate:NADP+ oxidoreductase (transaminating) | NADP + 2 L-Glutamate <-> NADPH + 2-Oxoglutarate + L-Glutamine + H+ | cytosol | 1.4.1.13 | AOY20_RS05285 and AOY20_RS05280 | -
L-Aspartic acid:oxygen oxidoreductase (deaminating) | H2O + O2 + L-Aspartate -> NH3 + H2O2 + Oxaloacetate | cytosol | 1.4.3.16, 1.4.3.2 | AOY20_RS13660 | -
2-(Nomega-L-arginino)succinate arginine-lyase (fumarate-forming) | L-Argininosuccinate <-> L-Arginine + Fumarate | cytosol | 4.3.2.1 | AOY20_RS02895 | -
L-Aspartate ammonia-lyase | L-Aspartate <-> NH3 + Fumarate | cytosol | 3.5.1.38, 4.3.1.1 | AOY20_RS11785 | -
L-Citrulline:L-aspartate ligase (AMP-forming) | ATP + L-Aspartate + Citrulline <-> PPi + AMP + 2 H+ + L-Argininosuccinate | cytosol | 6.3.4.5 | AOY20_RS12885 | -
L-Asparagine amidohydrolase | H2O + L-Asparagine -> NH3 + L-Aspartate | cytosol | 3.5.1.1, 3.5.1.38 | AOY20_RS12600 | -
L-Aspartate:ammonia ligase (AMP-forming) | ATP + NH3 + L-Aspartate -> PPi + AMP + 2 H+ + L-Asparagine | cytosol | 6.3.1.1, 6.3.5.4 | - | -

Genes: AOY20_RS13660, AOY20_RS02895, AOY20_RS03665, AOY20_RS11800, AOY20_RS12380, AOY20_RS08065, AOY20_RS00645, AOY20_RS08350, AOY20_RS04500, AOY20_RS13375, AOY20_RS12590, AOY20_RS04340, AOY20_RS12885, AOY20_RS05285, AOY20_RS05280, AOY20_RS12600, AOY20_RS11785